1,3-propanediol biosynthesis (engineered) in an organism or community that the file does not name
Subsystem of filtered-Reactions.tbl (DriesClose/Validation-PaRMMoSaHN), a genome-scale metabolic model of an organism or community that the file does not name. It holds 28 reactions and 7 genes.

reaction | equation | compartment | EC | gene rule | PMID
rxn00216_c0: ATP:D-glucose 6-phosphotransferase | D-Glucose + ATP -> H+ + ADP + D-glucose-6-phosphate | cytosol | 2.7.1.1, 2.7.1.2 | EABAIN_11245 | -
rxn00558_c0: D-glucose-6-phosphate aldose-ketose-isomerase | D-glucose-6-phosphate <-> D-fructose-6-phosphate | cytosol | 5.3.1.9 | EABAIN_11900 | -
rxn00545_c0: ATP:D-fructose-6-phosphate 1-phosphotransferase | ATP + D-fructose-6-phosphate -> H+ + ADP + D-fructose-1,6-bisphosphate | cytosol | 2.7.1.11 | EABAIN_07175 | -
rxn00786_c0: D-fructose-1,6-bisphosphate D-glyceraldehyde-3-phosphate-lyase (glycerone-phosphate-forming) | D-fructose-1,6-bisphosphate <-> Glycerone-phosphate + Glyceraldehyde3-phosphate | cytosol | 4.1.2.13, 4.1.2.7 | EABAIN_10665 | -
rxn00611_c0: sn-Glycerol-3-phosphate:NAD+ 2-oxidoreductase | H+ + NADH + Glycerone-phosphate -> NAD + Glycerol-3-phosphate | cytosol | 1.1.1.8 | EABAIN_07195 | -
rxn01334_c0: Sedoheptulose 1,7-bisphosphate D-glyceraldehyde-3-phosphate-lyase | Sedoheptulose 1,7-bisphosphate <-> Glycerone-phosphate + D-Erythrose4-phosphate | cytosol | 4.1.2.13, 4.1.2.7 | EABAIN_10665 | -
rxn01870_c0: D-Fructose 1-phosphate D-glyceraldehyde-3-phosphate-lyase | D-fructose-1-phosphate <-> Glycerone-phosphate + D-Glyceraldehyde | cytosol | 4.1.2.13, 4.1.2.7 | EABAIN_10665 | -
rxn15116_c0: beta-D-fructose-1,6-bisphosphate D-glyceraldehyde-3-phosphate-lyase (glycerone-phosphate-forming) | 1,6-di-O-phosphonato-beta-D-fructofuranose <-> Glycerone-phosphate + Glyceraldehyde3-phosphate | cytosol | 4.1.2.13, 4.1.2.7 | EABAIN_10665 | -
rxn00554_c0: CTP:D-fructose-6-phosphate 1-phosphotransferase | CTP + D-fructose-6-phosphate -> H+ + CDP + D-fructose-1,6-bisphosphate | cytosol | 2.7.1.11 | EABAIN_07175 | -
rxn00556_c0: UTP:D-fructose-6-phosphate 1-phosphotransferase | UTP + D-fructose-6-phosphate -> H+ + UDP + D-fructose-1,6-bisphosphate | cytosol | 2.7.1.11 | EABAIN_07175 | -
rxn00557_c0: ITP:D-fructose-6-phosphate 1-phosphotransferase | ITP + D-fructose-6-phosphate -> H+ + IDP + D-fructose-1,6-bisphosphate | cytosol | 2.7.1.11 | EABAIN_07175 | -
rxn02380_c0: beta-D-Glucose 6-phosphate ketol-isomerase | beta-D-Glucose 6-phosphate <-> D-fructose-6-phosphate | cytosol | 5.3.1.9 | EABAIN_11900 | -
rxn01977_c0: alpha-D-Glucose 6-phosphate ketol-isomerase | D-glucose-6-phosphate <-> beta-D-Glucose 6-phosphate | cytosol | 5.3.1.9 | EABAIN_11900 | -
rxn01169_c0: ATP:beta-D-glucose 6-phosphotransferase | beta-D-Glucose + ATP -> H+ + ADP + beta-D-Glucose 6-phosphate | cytosol | 2.7.1.1, 2.7.1.2 | EABAIN_11245 | -
rxn01343_c0: ATP:Sedoheptulose 7-phosphate 1-phosphotransferase | ATP + Sedoheptulose7-phosphate -> H+ + ADP + Sedoheptulose 1,7-bisphosphate | cytosol | 2.7.1.11 | EABAIN_07175 | -
rxn01346_c0: CTP:Sedoheptulose 7-phosphate 1-phosphotransferase | CTP + Sedoheptulose7-phosphate -> H+ + CDP + Sedoheptulose 1,7-bisphosphate | cytosol | 2.7.1.11 | EABAIN_07175 | -
rxn01347_c0: UTP:Sedoheptulose 7-phosphate 1-phosphotransferase | UTP + Sedoheptulose7-phosphate -> H+ + UDP + Sedoheptulose 1,7-bisphosphate | cytosol | 2.7.1.11 | EABAIN_07175 | -
rxn01348_c0: ITP:Sedoheptulose 7-phosphate 1-phosphotransferase | ITP + Sedoheptulose7-phosphate -> H+ + IDP + Sedoheptulose 1,7-bisphosphate | cytosol | 2.7.1.11 | EABAIN_07175 | -
rxn02314_c0: ATP:D-tagatose-6-phosphate 1-phosphotransferase | ATP + D-Tagatose 6-phosphate -> H+ + ADP + D-Tagatose 1,6-biphosphate | cytosol | 2.7.1.11 | EABAIN_05465 or EABAIN_07175 or EABAIN_12520 | -
rxn02315_c0: CTP:D-Tagatose 6-phosphate 1-phosphotransferase | CTP + D-Tagatose 6-phosphate -> H+ + CDP + D-Tagatose 1,6-biphosphate | cytosol | 2.7.1.11 | EABAIN_07175 | -
rxn02316_c0: UTP:D-Tagatose 6-phosphate 1-phosphotransferase | UTP + D-Tagatose 6-phosphate -> H+ + UDP + D-Tagatose 1,6-biphosphate | cytosol | 2.7.1.11 | EABAIN_07175 | -
rxn02317_c0: ITP:D-Tagatose 6-phosphate 1-phosphotransferase | ITP + D-Tagatose 6-phosphate -> H+ + IDP + D-Tagatose 1,6-biphosphate | cytosol | 2.7.1.11 | EABAIN_07175 | -
rxn15249_c0: ATP:alpha-D-glucose 6-phosphotransferase | ATP + ALPHA-D-GLUCOSE -> H+ + ADP + 6-O-phosphonato-alpha-D-glucopyranose | cytosol | 2.7.1.1, 2.7.1.2 | EABAIN_11245 | -
rxn15364_c0: alpha-D-Glucose 6-phosphate ketol-isomerase | 6-O-phosphonato-alpha-D-glucopyranose <-> 6-O-phosphonato-beta-D-fructofuranose | cytosol | 5.3.1.9 | EABAIN_11900 | -
rxn15063_c0: CTP:D-fructose-6-phosphate 1-phosphotransferase | CTP + 6-O-phosphonato-beta-D-fructofuranose -> H+ + CDP + 1,6-di-O-phosphonato-beta-D-fructofuranose | cytosol | 2.7.1.11 | EABAIN_07175 | -
rxn15065_c0: UTP:D-fructose-6-phosphate 1-phosphotransferase | UTP + 6-O-phosphonato-beta-D-fructofuranose -> H+ + UDP + 1,6-di-O-phosphonato-beta-D-fructofuranose | cytosol | 2.7.1.11 | EABAIN_07175 | -
rxn15066_c0: ITP:D-fructose-6-phosphate 1-phosphotransferase | ITP + 6-O-phosphonato-beta-D-fructofuranose -> H+ + IDP + 1,6-di-O-phosphonato-beta-D-fructofuranose | cytosol | 2.7.1.11 | EABAIN_07175 | -
rxn15493_c0: ATP:D-fructose-6-phosphate 1-phosphotransferase | ATP + 6-O-phosphonato-beta-D-fructofuranose -> H+ + ADP + 1,6-di-O-phosphonato-beta-D-fructofuranose | cytosol | 2.7.1.11 | EABAIN_07175 | -